Taurine and hypotaurine metabolism in Gardnerella vaginalis
Subsystem of 2702.177 (emmamglass/bacterialvaginosis_interactions), a genome-scale metabolic model of Gardnerella vaginalis. It holds 3 reactions and 2 genes.
The model file names no subsystems; reactions are grouped by the subsystem or pathway that their identifiers have in BiGG, VMH, KEGG or MetaCyc, so a group may be only a fragment of its pathway.
Identifiers like gva:HMPREF0424_0624 are KEGG genes, often of other species, which seem to stand in for this genome's matching genes.

- Phosphate + Acetyl-CoA <=> Acetylphosphate + CoA in the cytosol. Acetyl-Coa:Phosphate Acetyltransferase (EC 2.3.1.8), encoded by gva:HMPREF0424_0624.
- ATP + Acetate <=> ADP + Acetylphosphate in the cytosol. Acetate Kinase (Ec:2.7.2.1) (EC 2.7.2.15), encoded by gva:HMPREF0424_0623.
- Cysteamine + O2 <=> Hypotaurine + H+ in the cytosol. Cysteamine:oxygen oxidoreductase (EC 1.13.11.19), no gene assigned.